blankName (QuantitativeBiology/ai-hackathon-humangem): Terpenoid backbone biosynthesis
Organism: Homo sapiens
18 reactions and 15 genes.

- acetoacetyl-CoA + acetyl-CoA + H2O → CoA + H+ + HMG-CoA in the mitochondria. acetyl-CoA:acetoacetyl-CoA C-acetyltransferase (thioester-hydrolysing, carboxymethyl-forming) (EC 2.3.3.10), encoded by HMGCS2. PMID 11479731, 11087424, 11108725, 1358203, 7893153. Rhea 10188; KEGG R01978; MetaNetX MNXR100660, MNXR107257.
- farnesyl-PP + 7 isopentenyl-pPP → all-trans-decaprenyl-diphosphate + 7 PPi in the cytosol. (2E,6E)-farnesyl-diphosphate:isopentenyl-diphosphate farnesyltranstransferase (adding 7 isopentenyl units) (EC 2.5.1.91), encoded by PDSS1 or PDSS2. Rhea 27802; KEGG R09249; MetaNetX MNXR97778.
- 4-hydroxybenzoate + all-trans-decaprenyl-diphosphate → 3-decaprenyl-4-hydroxybenzoate + PPi in the mitochondria. solanesyl-diphosphate:4-hydroxybenzoate nonaprenyltransferase (EC 2.5.1.39), encoded by COQ2. Rhea 17709; KEGG R07273; MetaNetX MNXR110956.
- 3-decaprenyl-4-hydroxybenzoate + H+ + NADPH + O2 → 3,4-dihydroxy-5-all-trans-decaprenylbenzoate + H2O + NADP+ in the mitochondria. MAR06904 (EC 1.14.13.-), encoded by COQ6.
- 3,4-dihydroxy-5-all-trans-decaprenylbenzoate + SAM → 3-methoxy-4-hydroxy-5-all-trans-decaprenylbenzoate + H+ + SAH in the mitochondria. MAR06905 (EC 2.1.1.114), encoded by COQ3.
- 3-methoxy-4-hydroxy-5-all-trans-decaprenylbenzoate + H+ → 2-methoxy-6-(all-trans-decaprenyl)phenol + CO2 in the mitochondria. MAR06906 (EC 4.1.1.-), no gene assigned.
- 2-methoxy-6-(all-trans-decaprenyl)phenol + H+ + NADPH + O2 → 2-methoxy-6-all trans-decaprenyl-2-methoxy-1,4-benzoquinol + H2O + NADP+ in the mitochondria. MAR06907 (EC 1.14.13.-), encoded by COQ6.
- 2-methoxy-6-all trans-decaprenyl-2-methoxy-1,4-benzoquinol + SAM → 6-methoxy-3-methyl-2-all-trans-decaprenyl-1,4-benzoquinol + H+ + SAH in the mitochondria. MAR06908 (EC 2.1.1.201), encoded by COQ5.
- 6-methoxy-3-methyl-2-all-trans-decaprenyl-1,4-benzoquinol + H+ + NADPH + O2 → 3-demethylubiquinol-10 + H2O + NADP+ in the mitochondria. MAR06909 (EC 1.14.-.-), encoded by COQ7.
- 3-demethylubiquinol-10 + SAM → H+ + SAH + ubiquinol in the mitochondria. MAR06910 (EC 2.1.1.64), encoded by COQ3. MetaNetX MNXR122729.
- farnesylcysteine + H2O + O2 → 2-trans,6-trans-farnesal + cysteine + H2O2 in the cytosol. S-(2E,6E)-farnesyl-L-cysteine oxidase (EC 1.8.3.5, 1.8.3.6), encoded by PCYOX1. Rhea 30231; KEGG R09562; MetaNetX MNXR112981.
- [protein] + cysteine → [protein]-L-cysteine + H2O in the cytosol. MAR07165, no gene assigned.
- [protein]-L-cysteine + farnesyl-PP → PPi + S-farnesyl-protein in the cytosol. farnesyl-diphosphate:protein-cysteine farnesyltransferase (EC 2.5.1.58), encoded by FNTA and FNTB. Rhea 13345; KEGG R09844; MetaNetX MNXR113245.
- H2O + S-farnesyl-protein → [protein C terminal]-S-farnesyl-L-cysteine + protein N terminal in the cytosol. CAAX protease (EC 3.4.22.-), encoded by ZMPSTE24. KEGG R09845; MetaNetX MNXR113246.
- [protein C terminal]-S-farnesyl-L-cysteine + SAM → [protein C terminal]-S-farnesyl-L-cysteine-methyl ester + SAH in the cytosol. S-Adenosyl-L-methionine:protein-C-terminal-S-farnesyl-L-cysteine O-methyltransferase (EC 2.1.1.100), encoded by ICMT. Rhea 21672; KEGG R04496; MetaNetX MNXR108926.
- [protein C terminal]-S-farnesyl-L-cysteine-methyl ester + H2O → protein C terminal + S-[(2E,6E)-farnesyl]-L-cysteine methyl ester in the cytosol. MAR07169, no gene assigned. KEGG R09847; MetaNetX MNXR113248.
- H+ + NADH + phylloquinone → NAD+ + phylloquinol in the cytosol. NADH:phylloquinone oxidoreductase (EC 1.6.5.2), encoded by NQO1. Rhea 74075; KEGG R03816; MetaNetX MNXR108448.
- farnesyl-PP + 5 isopentenyl-pPP → 5 PPi + dehydrodolichol-diphosphate in the endoplasmic reticulum. MAR20098 (EC 2.5.1.87), encoded by DHDDS. Rhea 53008.

Genes: HMGCS2, PDSS1, PDSS2, COQ2, COQ6, COQ3, COQ5, COQ7, FNTA, FNTB, ZMPSTE24, ICMT, PCYOX1, NQO1, DHDDS